One subsystem of MEint2538 (celawson87/reverseEcology), a genome-scale metabolic model of an organism or community that the file does not name: 8 reactions and 5 genes.
The model file names no subsystems; reactions are grouped by the subsystem or pathway that their identifiers have in BiGG, VMH, KEGG or MetaCyc, so a group may be only a fragment of its pathway.

1. 5-amino-6-(5-phosphoribitylamino)uracil:NADP+ 1'-oxidoreductase, EC 1.1.1.193
   5-Amino-6--5-phosphoribitylaminouracil <-> 5-Amino-6--5-phosphoribosylaminouracil  (cytosol)
   Genes: MEint2538_CDS_1280

2. GTP 7,8-8,9-dihydrolase (pyrophosphate-forming), EC 3.5.4.25
   GTP -> Formate + 2,5-Diamino-6-(5'-phosphoribosylamino)-4-pyrimidineone  (cytosol)
   Genes: MEint2538_CDS_1278

3. 2,5-Diamino-6-hydroxy-4-(5-phosphoribosylamino)-pyrimidine, EC 3.5.4.26
   2,5-Diamino-6-(5'-phosphoribosylamino)-4-pyrimidineone -> 5-Amino-6--5-phosphoribosylaminouracil  (cytosol)
   Genes: MEint2538_CDS_1280 and MEint2538_CDS_1280

4. 3,4-Dihydroxy-2-butanone 4-phosphate synthase, EC 4.1.99.12
   D-Ribulose5-phosphate -> Formate + 3-4-dihydroxy-2-butanone4-phosphate  (cytosol)
   Genes: MEint2538_CDS_1278 and MEint2538_CDS_1278

5. 6,7-Dimethyl-8-(1-D-ribityl)lumazine:6,7-dimethyl-8-(1-D-ribityl), EC 2.5.1.78
   4--1-D-Ribitylamino-5-aminouracil + 3-4-dihydroxy-2-butanone4-phosphate <-> 6-7-Dimethyl-8--1-D-ribityllumazine  (cytosol)
   Genes: MEint2538_CDS_1277

6. 6,7-Dimethyl-8-(1-D-ribityl)lumazine:6,7-dimethyl-8-(1-D-ribityl), EC 2.5.1.9
   2 6-7-Dimethyl-8--1-D-ribityllumazine -> Riboflavin + 4--1-D-Ribitylamino-5-aminouracil  (cytosol)
   Genes: MEint2538_CDS_1279

7. ATP:riboflavin 5'-phosphotransferase, EC 2.7.1.26
   Riboflavin <-> FMN  (cytosol)
   Genes: MEint2538_CDS_1554 and MEint2538_CDS_1554

8. ATP:FMN adenylyltransferase, EC 2.7.7.2
   ATP + FMN -> FAD  (cytosol)
   Genes: MEint2538_CDS_1554 and MEint2538_CDS_1554

Subsystem: Riboflavin metabolism